Organism: Escherichia coli (strain K12 / MC4100 / BW2952)
Category: Metabolite Pathway / Metabolic
Propagated by homology from SMP0631063

## Summary
Phospholipids are membrane components in E. coli. The major phospholipids of E. coli are phosphatidylethanolamine, phosphatidylglycerol, and cardiolipin. All phospholipids contain sn-glycerol-3-phosphate esterified with fatty acids at the sn-1 and sn-2 positions. The reaction starts from a glycerone phosphate (dihydroxyacetone phosphate) produced in glycolysis. The glycerone phosphate is transformed into an sn-glycerol 3-phosphate (glycerol 3 phosphate) by NADPH-driven glycerol-3-phosphate dehydrogenase. sn-Glycerol 3-phosphate is transformed to a 1-acyl-sn-glycerol 3-phosphate (lysophosphatidic acid). This can be achieved by an sn-glycerol-3-phosphate acyltransferase that interacts either with a long-chain acyl-CoA or with an acyl-[acp]. The 1-acyl-sn-glycerol 3-phosphate is transformed into a 1,2-diacyl-sn-glycerol 3-phosphate (phosphatidic acid) through a 1-acylglycerol-3-phosphate O-acyltransferase. This compound is then converted into a CPD-diacylglycerol through a CTP phosphatidate cytididyltransferase. CPD-diacylglycerol can be transformed either into an L-1-phosphatidylserine or an L-1-phosphatidylglycerol-phosphate through a phosphatidylserine synthase or a phosphatidylglycerophosphate synthase, respectively. The L-1-phosphatidylserine transforms into L-1-phosphatidylethanolamine through a phosphatidylserine decarboxylase. On the other hand, L-1-phosphatidylglycerol-phosphate gets transformed into an L-1-phosphatidyl-glycerol through a phosphatidylglycerophosphatase. These 2 products combine to produce a cardiolipin and an ethanolamine. The L-1 phosphatidyl-glycerol can also interact with cardiolipin synthase resulting in a glycerol and a cardiolipin.

Pathway: Cardiolipin Biosynthesis CL(19:0/17:0/19:0/17:0) (SMP0669568)